Biosynthesis of cofactors - Phasianus colchicus (Ring-necked pheasant)
KEGG pathway pcoc01240
Organism: Phasianus colchicus (Ring-necked pheasant) (Eukaryotes > Animals > Birds > Galliformes)
Projected from a reference pathway through KEGG orthologs, so not all of it need apply to this organism.
Class: Pathway map

Heme biosynthesis, animals and fungi, glycine => heme (module M00868, complete in this genome)
1) Glycine => 5-Aminolevulinate. Succinyl-CoA + Glycine <=> 5-Aminolevulinate + CoA + CO2 (R00830, EC 2.3.1.37). Catalysed by 5-aminolevulinate synthase: ALAS1 (116241056).
2) 5-Aminolevulinate => Porphobilinogen. 2 5-Aminolevulinate <=> Porphobilinogen + 2 H2O (R00036, EC 4.2.1.24). Catalysed by porphobilinogen synthase: ALAD (116234134).
3) Porphobilinogen => Hydroxymethylbilane. 4 Porphobilinogen + H2O <=> Hydroxymethylbilane + 4 Ammonia (R00084, EC 2.5.1.61). Catalysed by hydroxymethylbilane synthase: HMBS (116233018).
4) Hydroxymethylbilane => Uroporphyrinogen III. Hydroxymethylbilane <=> Uroporphyrinogen III + H2O (R03165, EC 4.2.1.75). Catalysed by uroporphyrinogen-III synthase: UROS (116231532).
5) Uroporphyrinogen III => Coproporphyrinogen III. Uroporphyrinogen III <=> Coproporphyrinogen III + 4 CO2 (R03197, EC 4.1.1.37). Catalysed by uroporphyrinogen decarboxylase: UROD (116234056).
6) Coproporphyrinogen III => Protoporphyrinogen IX. Coproporphyrinogen III + Oxygen <=> Protoporphyrinogen IX + 2 CO2 + 2 H2O (R03220, EC 1.3.3.3). Catalysed by coproporphyrinogen III oxidase: CPOX (116242341).
7) Protoporphyrinogen IX => Protoporphyrin. Protoporphyrinogen IX + 3 Oxygen <=> Protoporphyrin + 3 Hydrogen peroxide (R03222, EC 1.3.3.4). Catalysed by protoporphyrinogen/coproporphyrinogen III oxidase: PPOX (116239315).
8) Protoporphyrin => Heme. Protoporphyrin + Fe2+ <=> Heme + 2 H+ (R00310, EC 4.98.1.1). Catalysed by protoporphyrin/coproporphyrin ferrochelatase: FECH (116239173).

Ubiquinone biosynthesis, eukaryotes, 4-hydroxybenzoate + polyprenyl-PP => ubiquinone (module M00128, complete in this genome)
1) 4-Hydroxybenzoate + all-trans-Polyprenyl diphosphate => 4-Hydroxy-3-polyprenylbenzoate. all-trans-Polyprenyl diphosphate + 4-Hydroxybenzoate <=> 4-Hydroxy-3-polyprenylbenzoate + Diphosphate (R05000, EC 2.5.1.39). Catalysed by 4-hydroxybenzoate polyprenyltransferase: COQ2 (116231115).
2) 4-Hydroxy-3-polyprenylbenzoate => 3,4-Dihydroxy-5-polyprenylbenzoate. 4-Hydroxy-3-polyprenylbenzoate + 2 Reduced [2Fe-2S] ferredoxin + Oxygen + 2 H+ <=> 3,4-Dihydroxy-5-polyprenylbenzoate + 2 Oxidized [2Fe-2S] ferredoxin + H2O (R08770, EC 1.14.15.45). Catalysed by 4-hydroxy-3-polyprenylbenzoate 5-hydroxylase / 2-methoxy-6-polyprenylphenol 4-hydroxylase: COQ6 (116229387).
3) 3,4-Dihydroxy-5-polyprenylbenzoate => 3-Methoxy-4-hydroxy-5-polyprenylbenzoate. 3,4-Dihydroxy-5-polyprenylbenzoate + S-Adenosyl-L-methionine <=> 3-Methoxy-4-hydroxy-5-polyprenylbenzoate + S-Adenosyl-L-homocysteine (R08771, EC 2.1.1.114). Catalysed by polyprenyldihydroxybenzoate methyltransferase / 3-demethylubiquinol 3-O-methyltransferase: COQ3 (116240666).
4) 3-Methoxy-4-hydroxy-5-polyprenylbenzoate => 2-Polyprenyl-6-methoxyphenol. 3-Methoxy-4-hydroxy-5-polyprenylbenzoate <=> 2-Polyprenyl-6-methoxyphenol + CO2 (R08772, EC 4.1.1.130). Catalysed by 4-hydroxy-3-methoxy-5-polyprenylbenzoate decarboxylase: COQ4 (116234205).
5) 2-Polyprenyl-6-methoxyphenol => 2-Methoxy-6-all-trans-polyprenyl-1,4-benzoquinol. 2-Polyprenyl-6-methoxyphenol + 2 Reduced [2Fe-2S] ferredoxin + Oxygen + 2 H+ <=> 2-Methoxy-6-all-trans-polyprenyl-1,4-benzoquinol + 2 Oxidized [2Fe-2S] ferredoxin + H2O (R13426, EC 1.14.15.46). Catalysed by 4-hydroxy-3-polyprenylbenzoate 5-hydroxylase / 2-methoxy-6-polyprenylphenol 4-hydroxylase: COQ6.
6) 2-Methoxy-6-all-trans-polyprenyl-1,4-benzoquinol => 5-Methoxy-2-methyl-3-(all-trans-polyprenyl)benzene-1,4-diol. S-Adenosyl-L-methionine + 2-Methoxy-6-all-trans-polyprenyl-1,4-benzoquinol <=> S-Adenosyl-L-homocysteine + 5-Methoxy-2-methyl-3-(all-trans-polyprenyl)benzene-1,4-diol (R09737, EC 2.1.1.201). Catalysed by 2-methoxy-6-polyprenyl-1,4-benzoquinol methylase: COQ5 (116228422).
7) 5-Methoxy-2-methyl-3-(all-trans-polyprenyl)benzene-1,4-diol => 2-Polyprenyl-3-methyl-6-methoxy-1,4-benzoquinone. Reaction R13456. No gene is listed for this step.
8) 2-Polyprenyl-3-methyl-6-methoxy-1,4-benzoquinone => 2-Polyprenyl-3-methyl-5-hydroxy-6-methoxy-1,4-benzoquinone. 2-Polyprenyl-3-methyl-6-methoxy-1,4-benzoquinone + NADH + Oxygen <=> 2-Polyprenyl-3-methyl-5-hydroxy-6-methoxy-1,4-benzoquinone + NAD+ + H2O (R13408, EC 1.14.13.253). Catalysed by 3-demethoxyubiquinone 3-hydroxylase (NADH): COQ7 (116237386).
9) 2-Polyprenyl-3-methyl-5-hydroxy-6-methoxy-1,4-benzoquinone => Ubiquinone. 2-Polyprenyl-3-methyl-5-hydroxy-6-methoxy-1,4-benzoquinone + S-Adenosyl-L-methionine <=> Ubiquinone + S-Adenosyl-L-homocysteine (R08781, EC 2.1.1.64). Catalysed by polyprenyldihydroxybenzoate methyltransferase / 3-demethylubiquinol 3-O-methyltransferase: COQ3.

Ascorbate biosynthesis, animals, glucose-1P => ascorbate (module M00129, complete in this genome)
1) D-Glucose 1-phosphate => UDP-glucose. UTP + D-Glucose 1-phosphate <=> Diphosphate + UDP-glucose (R00289, EC 2.7.7.9). Catalysed by UTP--glucose-1-phosphate uridylyltransferase: UGP2 (116232727).
2) UDP-glucose => UDP-glucuronate. UDP-glucose + H2O + 2 NAD+ <=> UDP-glucuronate + 2 NADH + 2 H+ (R00286, EC 1.1.1.22). Catalysed by UDPglucose 6-dehydrogenase: UGDH (116225860).
3) UDP-glucuronate => beta-D-Glucuronoside. UDP-glucuronate + ROH <=> UDP + beta-D-Glucuronoside (R01383, EC 2.4.1.17). Catalysed by glucuronosyltransferase: 116231206, 116235976, 116235978, 116235980, 116235981, 116236027, 116236028, 116236029.
4) beta-D-Glucuronoside => D-Glucuronate. H2O + beta-D-Glucuronoside <=> D-Glucuronate + Alcohol (R01478, EC 3.2.1.31). Catalysed by beta-glucuronidase: GUSB (116228109).
5) D-Glucuronate => L-Gulonate. L-Gulonate + NADP+ <=> D-Glucuronate + NADPH + H+ (R01481, EC 1.1.1.2). Catalysed by alcohol dehydrogenase (NADP+): AKR1A1 (116234123).
6) L-Gulonate => L-Gulono-1,4-lactone. L-Gulono-1,4-lactone + H2O <=> L-Gulonate (R02933, EC 3.1.1.17). Catalysed by gluconolactonase: 116230714, 116230715.
7) L-Gulono-1,4-lactone => Ascorbate. L-Gulono-1,4-lactone + Oxygen <=> L-xylo-Hexulonolactone + Hydrogen peroxide (R03184, EC 1.1.3.8). Catalysed by L-gulonolactone oxidase: 116235640. Then: Ascorbate <=> L-xylo-Hexulonolactone (R00647). Non-enzymatic. Alternatively: L-Gulono-1,4-lactone + Oxygen <=> Ascorbate + Hydrogen peroxide (R10053, EC 1.1.3.8). Catalysed by L-gulonolactone oxidase: 116235640.

Adenine ribonucleotide biosynthesis, IMP => ADP,ATP (module M00049, complete in this genome)
1) IMP => N6-(1,2-Dicarboxyethyl)-AMP. GTP + IMP + L-Aspartate <=> GDP + Orthophosphate + N6-(1,2-Dicarboxyethyl)-AMP (R01135, EC 6.3.4.4). Catalysed by adenylosuccinate synthase: ADSS2 (116228681), ADSS1 (116228801).
2) N6-(1,2-Dicarboxyethyl)-AMP => AMP. N6-(1,2-Dicarboxyethyl)-AMP <=> Fumarate + AMP (R01083, EC 4.3.2.2). Catalysed by adenylosuccinate lyase: ADSL (116233373).
3) AMP => ADP. ATP + AMP <=> 2 ADP (R00127, EC 2.7.4.3). Catalysed by adenylate kinase: AK7 (116228869), AK2 (116229951), AK5 (116233638), AK1 (116234194), AK8 (116234281), AK4 (116235615); adenylate kinase: AK6 (116235321); adenylate/nucleoside-diphosphate kinase: AK9 (116240769). Alternatively: Nucleoside triphosphate + AMP <=> NDP + ADP (R00333, EC 2.7.4.10). Catalysed by nucleoside-triphosphate--adenylate kinase: AK3 (116237164).
4) ADP => ATP. ATP + NDP <=> ADP + Nucleoside triphosphate (R00331, EC 2.7.4.6). Catalysed by nucleoside-diphosphate kinase: NME3 (116230290), NME4 (116230292), 116232403, 116232404, NME6 (116238653), NME7 (116242439); adenylate/nucleoside-diphosphate kinase: AK9.

Pyrimidine ribonucleotide biosynthesis, UMP => UDP/UTP,CDP/CTP (module M00052, complete in this genome)
1) UMP <=> UDP. ATP + UMP <=> ADP + UDP (R00158, EC 2.7.4.14). Catalysed by UMP-CMP kinase: CMPK1 (116234450); UMP-CMP kinase 2, mitochondrial: CMPK2 (116240577).
2) UDP <=> UTP. ATP + UDP <=> ADP + UTP (R00156, EC 2.7.4.6). Catalysed by nucleoside-diphosphate kinase: NME3, NME4, 116232403, 116232404, NME6, NME7; adenylate/nucleoside-diphosphate kinase: AK9.
3) UTP => CTP. ATP + UTP + Ammonia <=> ADP + Orthophosphate + CTP (R00571, EC 6.3.4.2). Catalysed by CTP synthase: CTPS1 (116230136), CTPS2 (116230725). Alternatively: ATP + UTP + L-Glutamine + H2O <=> ADP + Orthophosphate + CTP + L-Glutamate (R00573, EC 6.3.4.2). Catalysed by CTP synthase: CTPS1, CTPS2.
4) CTP <=> CDP. ATP + CDP <=> ADP + CTP (R00570, EC 2.7.4.6). Catalysed by nucleoside-diphosphate kinase: NME3, NME4, 116232403, 116232404, NME6, NME7; adenylate/nucleoside-diphosphate kinase: AK9.

C1-unit interconversion, eukaryotes (module M00141, complete in this genome)
1) Tetrahydrofolate => 5,10-Methylenetetrahydrofolate. 5,10-Methylenetetrahydrofolate + Glycine + H2O <=> Tetrahydrofolate + L-Serine (R00945, EC 2.1.2.1). Catalysed by glycine hydroxymethyltransferase: SHMT1 (116237556), SHMT2 (116239830).
2) 5,10-Methylenetetrahydrofolate <=> 5,10-Methenyltetrahydrofolate. 5,10-Methylenetetrahydrofolate + NADP+ <=> 5,10-Methenyltetrahydrofolate + NADPH (R01220, EC 1.5.1.5). Catalysed by methylenetetrahydrofolate dehydrogenase (NADP+) / methenyltetrahydrofolate cyclohydrolase / formyltetrahydrofolate synthetase: MTHFD1 (116236792). Alternatively: 5,10-Methylenetetrahydrofolate + NAD+ <=> 5,10-Methenyltetrahydrofolate + NADH (R01218, EC 1.5.1.15). Catalysed by methylenetetrahydrofolate dehydrogenase(NAD+) / 5,10-methenyltetrahydrofolate cyclohydrolase: MTHFD2L (116231077), MTHFD2 (116234498).
3) 5,10-Methenyltetrahydrofolate <=> 10-Formyltetrahydrofolate. 5,10-Methenyltetrahydrofolate + H2O <=> 10-Formyltetrahydrofolate + H+ (R01655, EC 3.5.4.9). Catalysed by methylenetetrahydrofolate dehydrogenase (NADP+) / methenyltetrahydrofolate cyclohydrolase / formyltetrahydrofolate synthetase: MTHFD1; methylenetetrahydrofolate dehydrogenase(NAD+) / 5,10-methenyltetrahydrofolate cyclohydrolase: MTHFD2L, MTHFD2.
4) 10-Formyltetrahydrofolate => Tetrahydrofolate. Tetrahydrofolate + Formate + ATP <=> ADP + Orthophosphate + 10-Formyltetrahydrofolate (R00943, EC 6.3.4.3). Catalysed by methylenetetrahydrofolate dehydrogenase (NADP+) / methenyltetrahydrofolate cyclohydrolase / formyltetrahydrofolate synthetase: MTHFD1; monofunctional C1-tetrahydrofolate synthase, mitochondrial: MTHFD1L (116241409).

Coenzyme A biosynthesis, pantothenate => CoA (module M00120, complete in this genome)
1) Pantothenate => D-4'-Phosphopantothenate. ATP + Pantothenate <=> ADP + D-4'-Phosphopantothenate (R03018, EC 2.7.1.33). Catalysed by type II pantothenate kinase: PANK2 (116225682), PANK3 (116231988), PANK1 (116238150).
2) D-4'-Phosphopantothenate => (R)-4'-Phosphopantothenoyl-L-cysteine. ATP + D-4'-Phosphopantothenate + L-Cysteine <=> AMP + Diphosphate + (R)-4'-Phosphopantothenoyl-L-cysteine (R04230, EC 6.3.2.51). Catalysed by phosphopantothenate---cysteine ligase (ATP): PPCS (116238364).
3) (R)-4'-Phosphopantothenoyl-L-cysteine => Pantetheine 4'-phosphate. (R)-4'-Phosphopantothenoyl-L-cysteine <=> Pantetheine 4'-phosphate + CO2 (R03269, EC 4.1.1.36). Catalysed by phosphopantothenoylcysteine decarboxylase: PPCDC (116244534).
4) Pantetheine 4'-phosphate => Dephospho-CoA. ATP + Pantetheine 4'-phosphate <=> Diphosphate + Dephospho-CoA (R03035, EC 2.7.7.3). Catalysed by phosphopantetheine adenylyltransferase / dephospho-CoA kinase: COASY (116233604).
5) Dephospho-CoA => CoA. ATP + Dephospho-CoA <=> ADP + CoA (R00130, EC 2.7.1.24). Catalysed by phosphopantetheine adenylyltransferase / dephospho-CoA kinase: COASY.

Molybdenum cofactor biosynthesis, GTP => molybdenum cofactor (module M00880, complete in this genome)
1) GTP => (8S)-3',8-Cyclo-7,8-dihydroguanosine 5'-triphosphate. GTP + S-Adenosyl-L-methionine + Reduced acceptor <=> (8S)-3',8-Cyclo-7,8-dihydroguanosine 5'-triphosphate + 5'-Deoxyadenosine + L-Methionine + Acceptor (R09394, EC 4.1.99.22). Catalysed by GTP 3',8-cyclase / cyclic pyranopterin monophosphate synthase: MOCS1 (116229655).
2) (8S)-3',8-Cyclo-7,8-dihydroguanosine 5'-triphosphate => Precursor Z. (8S)-3',8-Cyclo-7,8-dihydroguanosine 5'-triphosphate + H2O <=> Precursor Z + Diphosphate (R11372, EC 4.6.1.17). Catalysed by GTP 3',8-cyclase / cyclic pyranopterin monophosphate synthase: MOCS1.
3) Precursor Z => Molybdopterin. Precursor Z + 2 Thiocarboxy-[sulfur-carrier protein] <=> Molybdopterin + 2 Sulfur-carrier protein (R09395, EC 2.8.1.12). Catalysed by molybdopterin synthase catalytic subunit: 116239364.
4) Molybdopterin => Adenylated molybdopterin. ATP + Molybdopterin <=> Diphosphate + Adenylated molybdopterin (R09726, EC 2.7.7.75). Catalysed by gephyrin: GPHN (116229297).
5) Adenylated molybdopterin => Molybdoenzyme molybdenum cofactor. Adenylated molybdopterin + Molybdate <=> Molybdoenzyme molybdenum cofactor + AMP + H2O (R09735, EC 2.10.1.1). Catalysed by gephyrin: GPHN.

Lipoic acid biosynthesis, animals and bacteria, octanoyl-ACP => dihydrolipoyl-H => dihydrolipoyl-E2 (module M00883, complete in this genome)
1) Octanoyl-[acp] => [Glycine cleavage system H]-N6-octanoyl-L-lysine. Octanoyl-[acp] + Glycine cleavage system H <=> [Glycine cleavage system H]-N6-octanoyl-L-lysine + Acyl-carrier protein (R12428, EC 2.3.1.181). Catalysed by lipoyl(octanoyl) transferase 2: LIPT2 (116241877).
2) [Glycine cleavage system H]-N6-octanoyl-L-lysine => Dihydrolipoylprotein. [Glycine cleavage system H]-N6-octanoyl-L-lysine + [Fe-S] cluster scaffold protein carrying a [4Fe-4S]2+ cluster + 2 S-Adenosyl-L-methionine + 2 Reduced [2Fe-2S] ferredoxin + 8 H+ <=> Dihydrolipoylprotein + [Fe-S] cluster scaffold protein + 2 Hydrogen sulfide + 4 Fe2+ + 2 L-Methionine + 2 5'-Deoxyadenosine + 2 Oxidized [2Fe-2S] ferredoxin (R12424, EC 2.8.1.8). Catalysed by lipoyl synthase: LIAS (116225862).
3) Dihydrolipoylprotein => Enzyme N6-(dihydrolipoyl)lysine. Dihydrolipoylprotein + Lipoyl-carrier protein E2 <=> Glycine cleavage system H + Enzyme N6-(dihydrolipoyl)lysine (R12432, EC 2.3.1.204). Catalysed by lipoyltransferase 1: LIPT1 (116236551).

Glutathione biosynthesis, glutamate => glutathione (module M00118, complete in this genome)
1) L-Glutamate => gamma-L-Glutamyl-L-cysteine. ATP + L-Glutamate + L-Cysteine <=> ADP + Orthophosphate + gamma-L-Glutamyl-L-cysteine (R00894, EC 6.3.2.2). Catalysed by glutamate---cysteine ligase catalytic subunit: GCLC (116240808); glutamate---cysteine ligase regulatory subunit: GCLM (116243479).
2) gamma-L-Glutamyl-L-cysteine => Glutathione. ATP + gamma-L-Glutamyl-L-cysteine + Glycine <=> ADP + Orthophosphate + Glutathione (R00497, EC 6.3.2.3). Catalysed by glutathione synthase: GSS (116235143).

NAD biosynthesis, tryptophan => quinolinate => NAD (module M00912, partly present)
1) L-Tryptophan => L-Formylkynurenine. L-Tryptophan + Oxygen <=> L-Formylkynurenine (R00678, EC 1.13.11.11, 1.13.11.52). Catalysed by tryptophan 2,3-dioxygenase: TDO2 (116243131); indoleamine 2,3-dioxygenase: IDO2 (116234567).
2) L-Formylkynurenine => L-Kynurenine. L-Formylkynurenine + H2O <=> Formate + L-Kynurenine (R01959, EC 3.5.1.9). Catalysed by arylformamidase: AFMID (116232543).
3) L-Kynurenine => 3-Hydroxy-L-kynurenine. L-Kynurenine + Oxygen + NADPH + H+ <=> 3-Hydroxy-L-kynurenine + NADP+ + H2O (R01960, EC 1.14.13.9). Catalysed by kynurenine 3-monooxygenase: KMO (116235971).
4) 3-Hydroxy-L-kynurenine => 3-Hydroxyanthranilate. 3-Hydroxy-L-kynurenine + H2O <=> 3-Hydroxyanthranilate + L-Alanine (R02668, EC 3.7.1.3). Catalysed by kynureninase: KYNU (116227440).
5) 3-Hydroxyanthranilate => 2-Amino-3-carboxymuconate semialdehyde. 3-Hydroxyanthranilate + Oxygen <=> 2-Amino-3-carboxymuconate semialdehyde (R02665, EC 1.13.11.6). Catalysed by 3-hydroxyanthranilate 3,4-dioxygenase: HAAO (116230067).
6) 2-Amino-3-carboxymuconate semialdehyde => Quinolinate. Quinolinate + H2O <=> 2-Amino-3-carboxymuconate semialdehyde (R04293). Non-enzymatic.
7) Quinolinate => Nicotinate D-ribonucleotide. Reaction R03348. No gene is listed for this step.
8) Nicotinate D-ribonucleotide => Deamino-NAD+. ATP + Nicotinate D-ribonucleotide <=> Diphosphate + Deamino-NAD+ (R03005, EC 2.7.7.1, 2.7.7.18). Catalysed by nicotinamide mononucleotide adenylyltransferase: NMNAT2 (116230373), NMNAT3 (116230940), NMNAT1 (116242676).
9) Deamino-NAD+ => NAD+. ATP + Deamino-NAD+ + L-Glutamine + H2O <=> AMP + Diphosphate + NAD+ + L-Glutamate (R00257, EC 6.3.5.1). Catalysed by NAD+ synthase (glutamine-hydrolysing): NADSYN1 (116237917).

De novo pyrimidine biosynthesis, glutamine (+ PRPP) => UMP (module M00051, partly present)
1) L-Glutamine => Carbamoyl phosphate. 2 ATP + L-Glutamine + HCO3- + H2O <=> 2 ADP + Orthophosphate + L-Glutamate + Carbamoyl phosphate (R00575, EC 6.3.5.5). Catalysed by carbamoyl-phosphate synthase / aspartate carbamoyltransferase / dihydroorotase: CAD (116230667).
2) Carbamoyl phosphate => N-Carbamoyl-L-aspartate. Carbamoyl phosphate + L-Aspartate <=> Orthophosphate + N-Carbamoyl-L-aspartate (R01397, EC 2.1.3.2). Catalysed by carbamoyl-phosphate synthase / aspartate carbamoyltransferase / dihydroorotase: CAD.
3) N-Carbamoyl-L-aspartate => (S)-Dihydroorotate. (S)-Dihydroorotate + H2O <=> N-Carbamoyl-L-aspartate (R01993, EC 3.5.2.3). Catalysed by carbamoyl-phosphate synthase / aspartate carbamoyltransferase / dihydroorotase: CAD.
4) (S)-Dihydroorotate => Orotate. (S)-Dihydroorotate + Quinone <=> Orotate + Hydroquinone (R01868, EC 1.3.5.2). Catalysed by dihydroorotate dehydrogenase: DHODH (116243690).
5) Orotate + 5-Phospho-alpha-D-ribose 1-diphosphate => Orotidine 5'-phosphate. Orotidine 5'-phosphate + Diphosphate <=> Orotate + 5-Phospho-alpha-D-ribose 1-diphosphate (R01870, EC 2.4.2.10). Catalysed by uridine monophosphate synthetase: UMPS (116227386).
6) Orotidine 5'-phosphate => UMP. Orotidine 5'-phosphate <=> UMP + CO2 (R00965, EC 4.1.1.23). Catalysed by uridine monophosphate synthetase: UMPS.

Heme biosynthesis, bacteria, glutamyl-tRNA => coproporphyrin III => heme (module M00926, partly present)
1) L-Glutamyl-tRNA(Glu) => (S)-4-Amino-5-oxopentanoate. Reaction R04109. No gene is listed for this step.
2) (S)-4-Amino-5-oxopentanoate => 5-Aminolevulinate. Reaction R02272. No gene is listed for this step.
3) 5-Aminolevulinate => Porphobilinogen. Reaction R00036 (ALAD), as in step 2 of module M00868.
4) Porphobilinogen => Hydroxymethylbilane. Reaction R00084 (HMBS), as in step 3 of module M00868.
5) Hydroxymethylbilane => Uroporphyrinogen III. Reaction R03165 (UROS), as in step 4 of module M00868.
6) Uroporphyrinogen III => Coproporphyrinogen III. Reaction R03197 (UROD), as in step 5 of module M00868.
7) Coproporphyrinogen III => Coproporphyrin III. Coproporphyrinogen III + 3 Oxygen <=> Coproporphyrin III + 3 Hydrogen peroxide (R04178, EC 1.3.3.15). Catalysed by protoporphyrinogen/coproporphyrinogen III oxidase: PPOX.
8) Coproporphyrin III => Fe-coproporphyrin III. Fe-coproporphyrin III + 2 H+ <=> Coproporphyrin III + Fe2+ (R11329, EC 4.99.1.9). Catalysed by protoporphyrin/coproporphyrin ferrochelatase: FECH.
9) Fe-coproporphyrin III => Heme. Reaction R11522. No gene is listed for this step.

Lipoic acid biosynthesis, plants and bacteria, octanoyl-ACP => dihydrolipoyl-E2/H (module M00881, partly present)
1) Octanoyl-[acp] => [Lipoyl-carrier protein E2]-N6-octanoyl-L-lysine. Octanoyl-[acp] + Lipoyl-carrier protein E2 <=> [Lipoyl-carrier protein E2]-N6-octanoyl-L-lysine + Acyl-carrier protein (R12427, EC 2.3.1.181). Catalysed by lipoyltransferase 1: LIPT1.
2) [Lipoyl-carrier protein E2]-N6-octanoyl-L-lysine => Enzyme N6-(dihydrolipoyl)lysine. [Lipoyl-carrier protein E2]-N6-octanoyl-L-lysine + [Fe-S] cluster scaffold protein carrying a [4Fe-4S]2+ cluster + 2 S-Adenosyl-L-methionine + 2 Reduced [2Fe-2S] ferredoxin + 8 H+ <=> Enzyme N6-(dihydrolipoyl)lysine + [Fe-S] cluster scaffold protein + 2 Hydrogen sulfide + 4 Fe2+ + 2 L-Methionine + 2 5'-Deoxyadenosine + 2 Oxidized [2Fe-2S] ferredoxin (R12423, EC 2.8.1.8). Catalysed by lipoyl synthase: LIAS.
3) From the substrate of step 1: Octanoyl-[acp] => [Glycine cleavage system H]-N6-octanoyl-L-lysine. Reaction R12428 (LIPT2), as in step 1 of module M00883.
4) [Glycine cleavage system H]-N6-octanoyl-L-lysine => Dihydrolipoylprotein. Reaction R12424 (LIAS), as in step 2 of module M00883.

Further reactions
* L-Glutamate => L-Glutamyl-tRNA(Glu). tRNA(Glu) + L-Glutamate + ATP <=> L-Glutamyl-tRNA(Glu) + Diphosphate + AMP (R05578, EC 6.1.1.17). Catalysed by glutamyl-tRNA synthetase: EARS2 (116237480); bifunctional glutamyl/prolyl-tRNA synthetase: EPRS1 (116230645).
* Malonyl-[acp] methyl ester => 3-Ketoglutaryl-[acp] methyl ester. Malonyl-[acp] methyl ester + Malonyl-[acyl-carrier protein] <=> 3-Ketoglutaryl-[acp] methyl ester + CO2 + Acyl-carrier protein (R10115, EC 2.3.1.179). Catalysed by 3-oxoacyl-[acyl-carrier-protein] synthase II: OXSM (116227112).
* Glutaryl-[acp] methyl ester => 3-Ketopimeloyl-[acp] methyl ester. Glutaryl-[acp] methyl ester + Malonyl-[acyl-carrier protein] <=> 3-Ketopimeloyl-[acp] methyl ester + CO2 + Acyl-carrier protein (R10119, EC 2.3.1.179). Catalysed by 3-oxoacyl-[acyl-carrier-protein] synthase II: OXSM.
* Riboflavin => FMN. ATP + Riboflavin <=> ADP + FMN (R00549, EC 2.7.1.26). Catalysed by riboflavin kinase: RFK (116234652), 116238863.
* FMN => FAD. ATP + FMN <=> Diphosphate + FAD (R00161, EC 2.7.7.2). Catalysed by FAD synthetase: FLAD1 (116237338).
* 5-Methoxy-2-methyl-3-(all-trans-polyprenyl)benzene-1,4-diol => 3-Demethylubiquinol. 5-Methoxy-2-methyl-3-(all-trans-polyprenyl)benzene-1,4-diol + Reduced acceptor + Oxygen <=> 3-Demethylubiquinol + Acceptor + H2O (R12067, EC 1.14.99.60). Catalysed by 3-demethoxyubiquinol 3-hydroxylase: COQ7.
* Cob(II)yrinate a,c diamide => Adenosyl cobyrinate a,c diamide. 2 ATP + 2 Cob(II)yrinate a,c diamide + [Reduced NADPH---hemoprotein reductase] <=> 2 Triphosphate + 2 Adenosyl cobyrinate a,c diamide + [Oxidized NADPH---hemoprotein reductase] (R12184, EC 2.5.1.17). Catalysed by cob(I)alamin adenosyltransferase: MMAB (116228544).
* D-Fructose 6-phosphate => D-Mannose 6-phosphate. D-Mannose 6-phosphate <=> D-Fructose 6-phosphate (R00772, EC 5.3.1.8). Catalysed by mannose-6-phosphate isomerase: MPI (116244537).
* D-Mannose 6-phosphate <=> D-Mannose 1-phosphate (R01818, EC 5.4.2.8). Catalysed by phosphomannomutase: PMM1 (116233396), PMM2 (116237654).
* D-Mannose 1-phosphate => GDP-mannose. GTP + D-Mannose 1-phosphate <=> Diphosphate + GDP-mannose (R00885, EC 2.7.7.13). Catalysed by mannose-1-phosphate guanylyltransferase: GMPPA (116232947), GMPPB (116241096).
* Dihydropteroate => Dihydrofolate. ATP + Dihydropteroate + L-Glutamate <=> ADP + Orthophosphate + Dihydrofolate (R02237, EC 6.3.2.17). Catalysed by folylpolyglutamate synthase: FPGS (116234430).
* Dihydrofolate <=> Tetrahydrofolate. Tetrahydrofolate + NAD+ <=> Dihydrofolate + NADH + H+ (R00936, EC 1.5.1.3). Catalysed by dihydrofolate reductase: DHFR (116235326).
* Dihydrofolate <=> Tetrahydrofolate. Tetrahydrofolate + NADP+ <=> Dihydrofolate + NADPH + H+ (R00939, EC 1.5.1.3). Catalysed by dihydrofolate reductase: DHFR.
* 2-Oxo-3-hydroxy-4-phosphobutanoate <=> O-Phospho-4-hydroxy-L-threonine. O-Phospho-4-hydroxy-L-threonine + 2-Oxoglutarate <=> 2-Oxo-3-hydroxy-4-phosphobutanoate + L-Glutamate (R05085, EC 2.6.1.52). Catalysed by phosphoserine aminotransferase: PSAT1 (116234659).
* Pyridoxine phosphate => Pyridoxal phosphate. Pyridoxine phosphate + Oxygen <=> Hydrogen peroxide + Pyridoxal phosphate (R00278, EC 1.4.3.5). Catalysed by pyridoxamine 5'-phosphate oxidase: PNPO (116233543).
* Thiamin monophosphate => Thiamine. Thiamin monophosphate + H2O <=> Thiamine + Orthophosphate (R02135, EC 3.1.3.1). Catalysed by alkaline phosphatase: 116235381, 116235508, ALPL (116238344).
* Thiamine => Thiamin diphosphate. ATP + Thiamine <=> AMP + Thiamin diphosphate (R00619, EC 2.7.6.2). Catalysed by thiamine pyrophosphokinase: TPK1 (116238489).
* L-Valine <=> 3-Methyl-2-oxobutanoic acid. L-Valine + 2-Oxoglutarate <=> 3-Methyl-2-oxobutanoic acid + L-Glutamate (R01214, EC 2.6.1.42). Catalysed by branched-chain amino acid aminotransferase: BCAT1 (116231808), 116239620.
* 3-Aminopropanal => beta-Alanine. 3-Aminopropanal + NAD+ + H2O <=> beta-Alanine + NADH + H+ (R00904, EC 1.2.1.3). Catalysed by aldehyde dehydrogenase (NAD+): ALDH3A2 (116227997), ALDH2 (116228584).
* 7,8-Dihydroneopterin 3'-triphosphate => 7,8-Dihydroneopterin. 7,8-Dihydroneopterin 3'-triphosphate + 3 H2O <=> 7,8-Dihydroneopterin + 3 Orthophosphate (R04620, EC 3.1.3.1). Catalysed by alkaline phosphatase: 116235381, 116235508, ALPL.
* Phylloquinol => Vitamin K1 epoxide. Gla protein + Vitamin K1 epoxide + H2O <=> Gla protein precursor + Phylloquinol + CO2 + Oxygen (R05144, EC 4.1.1.90). Catalysed by vitamin K-dependent gamma-carboxylase: GGCX (116231292).
* Vitamin K1 epoxide => Phylloquinone. Phylloquinone + Oxidized dithiothreitol + H2O <=> Vitamin K1 epoxide + Dithiothreitol (R03511, EC 1.17.4.4). Catalysed by vitamin-K-epoxide reductase (warfarin-sensitive): VKORC1L1 (116228113), VKORC1 (116240258).
* Phylloquinone => Phylloquinol. Phylloquinone + NADH + H+ <=> Phylloquinol + NAD+ (R03816, EC 1.6.5.2). Catalysed by NAD(P)H dehydrogenase (quinone): NQO1 (116243693).
* Heme => Heme O. Heme + H2O + trans,trans-Farnesyl diphosphate <=> Heme O + Diphosphate (R07411, EC 2.5.1.141). Catalysed by heme o synthase: COX10 (116232653).
* Heme O => Heme A. Heme O + H2O + 2 Acceptor <=> Heme A + 2 Reduced acceptor (R07412, EC 1.17.99.9). Catalysed by heme a synthase: COX15 (116231731).
* GTP => 7,8-Dihydroneopterin 3'-triphosphate. GTP + H2O <=> 7,8-Dihydroneopterin 3'-triphosphate + Formate (R00424, EC 3.5.4.16). Catalysed by GTP cyclohydrolase IA: GCH1 (116236657).
* 7,8-Dihydroneopterin 3'-triphosphate => 6-Pyruvoyltetrahydropterin. 7,8-Dihydroneopterin 3'-triphosphate <=> 6-Pyruvoyltetrahydropterin + Triphosphate (R04286, EC 4.2.3.12). Catalysed by 6-pyruvoyltetrahydropterin/6-carboxytetrahydropterin synthase: PTS (116233001).
* 6-Pyruvoyltetrahydropterin => Tetrahydrobiopterin. Tetrahydrobiopterin + 2 NADP+ <=> 6-Pyruvoyltetrahydropterin + 2 NADPH + 2 H+ (R08208, EC 1.1.1.153). Catalysed by sepiapterin reductase: SPR (116225992).
* Menaquinol => 2,3-Epoxymenaquinone. 2,3-Epoxymenaquinone + Gla protein + H2O <=> Menaquinol + Gla protein precursor + CO2 + Oxygen (R09991, EC 4.1.1.90). Catalysed by vitamin K-dependent gamma-carboxylase: GGCX.
* 2,3-Epoxymenaquinone => Menaquinone. 2,3-Epoxymenaquinone + Dithiothreitol <=> Menaquinone + Oxidized dithiothreitol + H2O (R09992, EC 1.17.4.4). Catalysed by vitamin-K-epoxide reductase (warfarin-sensitive): VKORC1L1, VKORC1.
* Menaquinone => Menaquinol. Menaquinone + H+ + NADH <=> Menaquinol + NAD+ (R02964, EC 1.6.5.2). Catalysed by NAD(P)H dehydrogenase (quinone): NQO1.
* NAD+ => NADP+. ATP + NAD+ <=> ADP + NADP+ (R00104, EC 2.7.1.23). Catalysed by NAD+ kinase: NADK2 (116238632), NADK (116242616).
* Dihydrofolate <=> Folate. Dihydrofolate + NAD+ <=> Folate + NADH + H+ (R02235, EC 1.5.1.3). Catalysed by dihydrofolate reductase: DHFR.
* Folate => Tetrahydrofolate. Tetrahydrofolate + 2 NAD+ <=> Folate + 2 NADH + 2 H+ (R00937, EC 1.5.1.3). Catalysed by dihydrofolate reductase: DHFR.
* Tetrahydrofolate <=> THF-L-glutamate. ATP + Tetrahydrofolate + L-Glutamate <=> ADP + Orthophosphate + THF-L-glutamate (R00942, EC 6.3.2.17). Catalysed by folylpolyglutamate synthase: FPGS.
* Folate => Tetrahydrofolate. Tetrahydrofolate + 2 NADP+ <=> Folate + 2 NADPH + 2 H+ (R00940, EC 1.5.1.3). Catalysed by dihydrofolate reductase: DHFR.
* Dihydrofolate <=> Folate. Dihydrofolate + NADP+ <=> Folate + NADPH + H+ (R02236, EC 1.5.1.3). Catalysed by dihydrofolate reductase: DHFR.
* Enzyme N6-(dihydrolipoyl)lysine <=> Enzyme N6-(lipoyl)lysine. Enzyme N6-(dihydrolipoyl)lysine + NAD+ <=> Enzyme N6-(lipoyl)lysine + NADH + H+ (R07618, EC 1.8.1.4). Catalysed by dihydrolipoyl dehydrogenase: DLD (116233064).
* beta-Carotene => Retinal. beta-Carotene + Oxygen <=> 2 Retinal (R00032, EC 1.13.11.63). Catalysed by beta-carotene 15,15'-dioxygenase: BCO1 (116243585).
* Pyridoxal <=> Pyridoxal phosphate. Pyridoxal phosphate + H2O <=> Pyridoxal + Orthophosphate (R00173, EC 3.1.3.74). Catalysed by pyridoxal phosphatase: PDXP (116233319); pyridoxal phosphate phosphatase PHOSPHO2: PHOSPHO2 (116232881).
* Pyridoxal <=> Pyridoxal phosphate. ATP + Pyridoxal <=> ADP + Pyridoxal phosphate (R00174, EC 2.7.1.35). Catalysed by pyridoxine kinase: PDXK (116229876).
* L-Methionine => S-Adenosyl-L-methionine. Orthophosphate + Diphosphate + S-Adenosyl-L-methionine <=> ATP + L-Methionine + H2O (R00177, EC 2.5.1.6). Catalysed by S-adenosylmethionine synthetase: MAT2A (116231298), MAT2B (116231996), MAT1A (116234728), 116239303.
* Nicotinate => Nicotinate D-ribonucleotide. Nicotinate D-ribonucleotide + Diphosphate + ADP + Orthophosphate <=> Nicotinate + 5-Phospho-alpha-D-ribose 1-diphosphate + ATP + H2O + H+ (R01724, EC 6.3.4.21). Catalysed by nicotinate phosphoribosyltransferase: NAPRT (116227801).
* Cob(I)alamin => Cobamide coenzyme. ATP + Cob(I)alamin <=> Triphosphate + Cobamide coenzyme (R01492, EC 2.5.1.17). Catalysed by cob(I)alamin adenosyltransferase: MMAB.
* Pyridoxine <=> Pyridoxine phosphate. ATP + Pyridoxine <=> ADP + Pyridoxine phosphate (R01909, EC 2.7.1.35). Catalysed by pyridoxine kinase: PDXK.
* Pyridoxine <=> Pyridoxine phosphate. Pyridoxine + Orthophosphate <=> Pyridoxine phosphate + H2O (R01911, EC 3.1.3.74). Catalysed by pyridoxal phosphatase: PDXP; pyridoxal phosphate phosphatase PHOSPHO2: PHOSPHO2.
* Retinol <=> Retinal. Retinol + NAD+ <=> Retinal + NADH + H+ (R02124, EC 1.1.1.105). Catalysed by all-trans-retinol dehydrogenase (NAD+): 116242190, 116242263.
* 3-(4-Hydroxyphenyl)pyruvate => Homogentisate. 3-(4-Hydroxyphenyl)pyruvate + Oxygen <=> Homogentisate + CO2 (R02521, EC 1.13.11.27). Catalysed by 4-hydroxyphenylpyruvate dioxygenase: HPD (116228323).
* L-Cysteine => [Enzyme]-S-sulfanylcysteine. [Enzyme]-cysteine + L-Cysteine <=> [Enzyme]-S-sulfanylcysteine + L-Alanine (R07460, EC 2.8.1.7). Catalysed by cysteine desulfurase: NFS1 (116236837).
* Retinol <=> Retinal. Retinol + NADP+ <=> Retinal + NADPH + H+ (R08379, EC 1.1.1.300). Catalysed by short-chain dehydrogenase/reductase 3: DHRS3 (116242686); retinol dehydrogenase 12: 116229291.
* 7,8-Dihydrobiopterin => Tetrahydrobiopterin. Tetrahydrobiopterin + NADP+ <=> 7,8-Dihydrobiopterin + NADPH + H+ (R11765, EC 1.5.1.3). Catalysed by dihydrofolate reductase: DHFR.
* THF-polyglutamate <=> THF-polyglutamate. ATP + THF-polyglutamate(n) + L-Glutamate <=> ADP + Orthophosphate + THF-polyglutamate(n+1) (R04241, EC 6.3.2.17). Catalysed by folylpolyglutamate synthase: FPGS.
* THF-polyglutamate => Tetrahydrofolate. THF-polyglutamate + (n-1) H2O <=> Tetrahydrofolate + (n-1) L-Glutamate (R04242, EC 3.4.19.9). Catalysed by gamma-glutamyl hydrolase: GGH (116242169).

Modules complete in this genome
* Ubiquinone biosynthesis, eukaryotes, 4-hydroxybenzoate + polyprenyl-PP => ubiquinone (M00128)
* Ascorbate biosynthesis, animals, glucose-1P => ascorbate (M00129)
* Adenine ribonucleotide biosynthesis, IMP => ADP,ATP (M00049)
* Pyrimidine ribonucleotide biosynthesis, UMP => UDP/UTP,CDP/CTP (M00052)
* C1-unit interconversion, eukaryotes (M00141)
* Glutathione biosynthesis, glutamate => glutathione (M00118)
* Coenzyme A biosynthesis, pantothenate => CoA (M00120)
* Heme biosynthesis, animals and fungi, glycine => heme (M00868)
* Tetrahydrobiopterin biosynthesis, GTP => BH4 (M00842)
* Lipoic acid biosynthesis, eukaryotes, octanoyl-ACP => dihydrolipoyl-H (M00882)
* Lipoic acid biosynthesis, animals and bacteria, octanoyl-ACP => dihydrolipoyl-H => dihydrolipoyl-E2 (M00883)
* Molybdenum cofactor biosynthesis, GTP => molybdenum cofactor (M00880)
